Path2Models BMID000000142352: Isoquinoline alkaloid biosynthesis
Organism: Pseudomonas sp. UW4
3 reactions and 7 genes.
The model assigns no subsystems; reactions are grouped by the KEGG pathway of their KEGG reaction, so a group may be only a fragment of its pathway. Arrows are two-way because the pipeline did not curate directions.

1. 4-(2-Aminoethyl)-1,2-benzenediol:oxygen oxidoreductase(deaminating)(flavin-containing), EC 1.4.3.21, 1.4.3.4, 1.4.3.6, 1.4.9.2
   H2O + dopamine + dioxygen <=> 3,4-dihydroxyphenylacetaldehyde + NH4(+) + hydrogen peroxide  (intracellular)
   Genes: PputUW4_05086
   KEGG R04300

2. L-Tyrosine:oxygen oxidoreductase (deaminating), EC 1.4.3.2
   H(+) + H2O + dioxygen + L-tyrosine zwitterion <=> H(+) + NH4(+) + 3-(4-hydroxyphenyl)pyruvate + hydrogen peroxide  (intracellular)
   Genes: PputUW4_00792 or PputUW4_01361 or PputUW4_01810 or PputUW4_03334 or PputUW4_03469 or PputUW4_03915
   KEGG R00729

3. L-tyrosine:2-oxoglutarate aminotransferase, EC 2.6.1.1, 2.6.1.5, 2.6.1.57, 2.6.1.9
   2-oxoglutarate + L-tyrosine zwitterion <=> 3-(4-hydroxyphenyl)pyruvate + L-glutamate  (intracellular)
   Genes: PputUW4_03334 or PputUW4_00792 or PputUW4_01361 or PputUW4_01810 or PputUW4_03469 or PputUW4_03915
   KEGG R00734